# Nitrogen cycle - Halobacterium sp. DL1
KEGG pathway hdl01310
Organism: Halobacterium sp. DL1 (Prokaryotes > Archaea > Methanobacteriota > Halobacterium)
Derived from the reference map by orthology, which does not show that the pathway is active here.
Class: Pathway map

This map is essentially the same as map00910 Nitrogen metabolism, but an emphasis here is how chemical compounds are transformed as a biogeochemical cycle and how different microorganisms are involved in specific transformation processes represented by KEGG module M numbers. They include: nitrogen fixation of converting atmospheric nitrogen to ammonia by diazotrophs, such as Rhizobium and Klebsiella, nitrification or oxidation of ammonia to nitrite and nitrate by denitrifying bacteria, such as Nitrosospira, denitrification or reduction of nitrate ultimately to molecular nitrogen by denitrifying bacteria, such as Pseudomonas, dissimilatory nitrate reduction from nitrate to ammonia by many bacteria including Enterobacteria, and annamox or anaerobic ammonium oxidation for conversion of nitrite and ammonium ion directly to molecular nitrogen by certain Planctomycetota. In the nitrogen cycle, eukaryotes are involved only in the energy-consuming assimilatory nitrate reduction. More details of organism groups responsible for each transformation step can be viewed from Taxonomy mapping.

Reactions
  Nitrous oxide => Nitrogen. Nitrogen + 2 Ferricytochrome c + H2O <=> Nitrous oxide + 2 Ferrocytochrome c + 2 H+ (R02804, EC 1.7.2.4). Catalysed by nitrous-oxide reductase: HALDL1_02640.
  Nitrite => Ammonia. Ammonia + 2 H2O + 6 Oxidized ferredoxin <=> Nitrite + 6 Reduced ferredoxin + 6 H+ (R00790, EC 1.7.7.1). Catalysed by ferredoxin-nitrite reductase: HALDL1_02570.
